De Novo Triacylglycerol Biosynthesis TG(18:4(6Z,9Z,12Z,15Z)/22:1(13Z)/20:4(8Z,11Z,14Z,17Z)) (SMP0157999)

Organism: Bos taurus
Category: Metabolite Pathway / Metabolic
Propagated by homology from SMP0025834

Reactions among these elements
1. Dihydroxyacetone phosphate + NADH => Glycerol 3-phosphate + NAD; catalyst: Glycerol-3-phosphate dehydrogenase [NAD(+)], cytoplasmic (GPD1)
2. Stearidonoyl-CoA + Glycerol 3-phosphate => Coenzyme A + LysoPA(18:4(6Z,9Z,12Z,15Z)/0:0); catalyst: Glycerol-3-phosphate acyltransferase (GNPAT)
3. LysoPA(18:4(6Z,9Z,12Z,15Z)/0:0) + Erucoyl-CoA => Coenzyme A + PA(18:4(6Z,9Z,12Z,15Z)/22:1(13Z)); catalyst: 1-Acyl-sn-glycerol-3-phosphate acyltransferase (AGPAT1)
4. PA(18:4(6Z,9Z,12Z,15Z)/22:1(13Z)) + Water => DG(18:4(6Z,9Z,12Z,15Z)/22:1(13Z)/0:0) + Phosphate; catalyst: Phosphatidate phosphatase
5. DG(18:4(6Z,9Z,12Z,15Z)/22:1(13Z)/0:0) + Eicosatetraenoyl-CoA => TG(18:4(6Z,9Z,12Z,15Z)/22:1(13Z)/20:4(8Z,11Z,14Z,17Z)) + Coenzyme A; catalyst: Diacylglycerol O-acyltransferase

Proteins
Glycerol-3-phosphate dehydrogenase [NAD(+)], cytoplasmic (GPD1, Q5EA88)

Metabolites
Coenzyme A; DG(18:4(6Z,9Z,12Z,15Z)/22:1(13Z)/0:0); Dihydroxyacetone phosphate; Eicosatetraenoyl-CoA; Erucoyl-CoA; Glycerol 3-phosphate; Hydrogen Ion; LysoPA(18:4(6Z,9Z,12Z,15Z)/0:0); NAD; NADH; PA(18:4(6Z,9Z,12Z,15Z)/22:1(13Z)); Phosphate; Stearidonoyl-CoA; TG(18:4(6Z,9Z,12Z,15Z)/22:1(13Z)/20:4(8Z,11Z,14Z,17Z)); Water

Description
A triglyceride (TG, triacylglycerol, TAG, or triacylglyceride) is an ester derived from glycerol and three fatty acids. Triglycerides are the main constituents of body fat in humans and other animals, as well as vegetable fat. They are also present in the blood to enable the bidirectional transference of adipose fat and blood glucose from the liver, and are a major component of human skin oils. (Wikipedia) De novo biosynthesis of triglycerides is also known as the phosphatidic acid pathway, and it is mainly associated with the liver and adipose tissue. All membrane-localized enzymes are coloured dark green in the image. First, dihydroxyacetone phosphate (or glycerone phosphate) from glycolysis is used by the cytosolic enzyme glycerol-3-phosphate dehydrogenase [NAD(+)] to synthesize sn-glycerol 3-phosphate. Second, the mitochondrial outer membrane enzyme glycerol-3-phosphate acyltransferase esterifies an acyl-group to the sn-1 position of sn-glycerol 3-phosphate to form 1-acyl-sn-glycerol 3-phosphate (lysophosphatidic acid or LPA). The next three steps are localized to the endoplasmic reticulum membrane. The enzyme 1-acyl-sn-glycerol-3-phosphate acyltransferase converts LPA into phosphatidic acid (1,2-diacyl-sn-glycerol 3-phosphate) by esterifying an acyl-group to the sn-2 position of the glycerol backbone. Next, magnesium-dependent phosphatidate phosphatase catalyzes the conversion of phosphatidic acid into diacylglycerol. Last, the enzyme diacylglycerol O-acyltransferase synthesizes triacylglycerol from diacylglycerol and a fatty acyl-CoA.

References
PMID 16305752, PMID 16276094, PMID 11860120, PMID 19393038, PMID 11827942, PMID 12077321